Amino sugar and nucleotide sugar metabolism in an organism or community that the file does not name
Subsystem of iCB925 (desmondlun/MOST), a genome-scale metabolic model of an organism or community that the file does not name. It holds 18 reactions and 16 genes.

1. AAFH
   arab + 3 h2o => 3 arab-L  (cytoplasm)
   Genes: Cbei_2360

2. ACNMCTDT
   acnmt + ctp + h <=> cmpacnmt + ppi  (cytoplasm)
   Genes: Cbei_4281

3. AMAPE
   Nactetyl6p + h2o <=> acgam6p + 2 h + lac-D  (cytoplasm)
   Genes: Cbei_1917

4. N-acetylglucosamine-6-phosphate deacetylase (AGDC), EC 3.5.1.25
   acgam6p + h2o => ac + gam6p  (cytoplasm)
   Genes: Cbei_4564

5. Glucosamine-6-phosphate deaminase (G6PDA), EC 3.5.99.6
   gam6p + h2o => f6p + nh4  (cytoplasm)
   Genes: Cbei_4562

6. Phosphoglucosamine mutase (PGAMT), EC 5.4.2.10
   gam6p => gam1p  (cytoplasm)
   Genes: Cbei_0210

7. Glucosamine-1-phosphate N-acetyltransferase (G1PACT), EC 2.3.1.157
   accoa + gam1p => acgam1p + coa + h  (cytoplasm)
   Genes: Cbei_0081

8. UDP-N-acetylglucosamine diphosphorylase (UAGDP), EC 2.7.7.23
   acgam1p + h + utp => ppi + uacgam  (cytoplasm)
   Genes: Cbei_0081

9. UDP-N-acetylglucosamine 2-epimerase (UAG2E), EC 5.1.3.14
   uacgam <=> uacmam  (cytoplasm)
   Genes: Cbei_0410 or Cbei_4627

10. UDP-N-acetyl-D-glucosamine 2-epimerase (Hydrolysis) (UAG2EMA), EC 3.2.1.183, 5.1.3.14, 5.1.3.7
   h2o + uacgam => acmana + h + udp  (cytoplasm)
   Genes: Cbei_0410 or Cbei_4627

11. PPPAM
   acnam + pi <=> acmana + h2o + pep  (cytoplasm)
   Genes: Cbei_4278

12. N-Acetylneuraminate 9-phosphate pyruvate-lyase (pyruvate-phosphorylating) (ACNAM9PL), EC 2.5.1.57
   acmanap + h2o + pep <=> acnamp + pi  (cytoplasm)
   Genes: Cbei_4278

13. ANM9PS
   aman6p + h + h2o + pep <=> anm9p + pi  (cytoplasm)
   Genes: Cbei_4278

14. UDP N acetylglucosamine 4 epimerase (UAG4E), EC 5.1.3.2, 5.1.3.7
   uacgam <=> udpacgal  (cytoplasm)
   Genes: Cbei_4420

15. CMPSAS
   acnam + ctp <=> cmpacna + ppi  (cytoplasm)
   Genes: Cbei_4277 or Cbei_4281

16. GLYCNH
   chitin + h2o => acgam  (cytoplasm)
   Genes: Cbei_2830

17. N-acetylglucosamine kinase (ACGAMK), EC 2.7.1.59
   acgam + atp => acgam6p + adp + h  (cytoplasm)
   Genes: Cbei_4536

18. TDMR
   gdprham + nadp <=> gdporham + 2 h + nadph  (cytoplasm)
   Genes: Cbei_2579 or Cbei_4752

Genes: Cbei_2360, Cbei_4536, Cbei_4278, Cbei_4281, Cbei_4564, Cbei_1917, Cbei_4277, Cbei_0081, Cbei_4562, Cbei_2830, Cbei_0210, Cbei_2579, Cbei_4752, Cbei_0410, Cbei_4627, Cbei_4420